Reactions with no subsystem in Escherichia coli 95 1288
Subsystem of AGORA2 Escherichia coli 95 1288, a genome-scale metabolic model of Escherichia coli 95 1288, version 2.01. It holds 39 reactions and 22 genes.

1. ATP synthase (four protons for one ATP), periplasmatic (ATPS4pp)
   ADP [cytosol] + 4 H+ [periplasm] + phosphate [cytosol] → ATP [cytosol] + H2O [cytosol] + 3 H+ [cytosol]

2. cytochrome oxidase bd (ubiquinol-8: 2 protons), periplasmatic (CYTBDpp)
   2 H+ [cytosol] + 0.5 O2 [cytosol] + Ubiquinol-8 [cytosol] → H2O [cytosol] + 2 H+ [periplasm] + Ubiquinone-8 [cytosol]

3. formate dehydrogenase (quinone-8: 2 protons), periplasmatic (FDH2pp)
   Formate [cytosol] + 3 H+ [cytosol] + Ubiquinone-8 [cytosol] → CO2 [cytosol] + 2 H+ [periplasm] + Ubiquinol-8 [cytosol]

4. FMNH2-dependent monooxygenase (FDMO), EC 1.14.14.5
   Reduced FMN + Isethionic acid + O2 → FMN + glycolaldehyde + H2O + H+ + Sulfite  (cytosol)
   Genes: WP_000055981.1 or BE14_RS19515
   MetaNetX MNXR82815

5. FMNH2-dependent monooxygenase (methanesulfonate) (FDMO2), EC 1.14.14.34, 1.14.14.5, 1.14.14.
   Reduced FMN + methanesulfonate + O2 → formaldehyde + FMN + H2O + H+ + Sulfite  (cytosol)
   Genes: BE14_RS19515 or WP_000055981.1
   MetaNetX MNXR82816

6. FMNH2-dependent monooxygenase (ethanesulfonate) (FDMO3)
   ethanesulfonate + Reduced FMN + O2 → Acetaldehyde + FMN + H2O + H+ + Sulfite  (cytosol)
   Genes: WP_000055981.1 or BE14_RS19515
   MetaNetX MNXR82817

7. FMNH2-dependent monooxygenase (butanesulfonate) (FDMO4), EC 1.14.14.5
   butanesulfonate + Reduced FMN + O2 → Butanal + FMN + H2O + H+ + Sulfite  (cytosol)
   Genes: BE14_RS19515 or WP_000055981.1
   MetaNetX MNXR82818

8. FMN-dependent monooxygenase (hexanesulfonate) (FDMO5)
   Reduced FMN + hexanesulfonate + O2 → FMN + H2O + H+ + hexanal + Sulfite  (cytosol)
   Genes: BE14_RS19515 or WP_000055981.1
   MetaNetX MNXR94327

9. FMNH2-dependent monooxygenase (sulfoacetate) (FDMO6)
   Reduced FMN + O2 + sulfoacetate → FMN + glyoxylate + H2O + H+ + Sulfite  (cytosol)
   Genes: BE14_RS19515 or WP_000055981.1
   MetaNetX MNXR82820

10. Fe2 NAD oxidoreductase (FE2DH)
   2 Fe2+ + H+ + NAD+ ⇌ 2 Fe3+ + NADH  (cytosol)
   Genes: BE14_RS20140
   MetaNetX MNXR7459

11. bio1
   0.0030965 10-Formyltetrahydrofolate + 0.0030965 2-Demethylmenaquinone 8 + 0.0030965 5-Methyltetrahydrofolate + 0.0030965 acyl carrier protein + 0.025011 Peptidoglycan polymer (n subunits) + 0.0030965 Adenosylcobalamin + 0.42793 L-alanine + 0.0030965 S-Adenosyl-L-methionine + 0.2467 L-arginine + 0.20083 L-asparagine + 0.20083 L-aspartate + 40.1102 ATP + 0.0030965 calcium(2+) + 0.0030965 Chloride + 0.010648 cardiolipin (tetraoctadecanoyl, n-C18:0) + 0.010648 cardiolipin (14-methyl-hexadecanoyl, anteiso-C17) + 0.010648 cardiolipin (15-methyl-hexadecanoyl, iso-C17) + 0.0030965 CoA + 0.0030965 Co2+ + 0.025011 core oligosaccharide lipid A + 0.084104 CTP + 0.0030965 Cu2+ + 0.076147 L-cysteine + 0.015892 dATP + 0.016149 dCTP + 0.016149 dGTP + DNA replication + 0.02504 dTDP-L-rhamnose + 0.015892 dTTP + 0.0030965 FAD + 0.0030965 Fe2+ + 0.0030965 Fe3+ + 0.21909 L-glutamine + 0.21909 L-glutamate + 0.50987 Glycine + 0.0030965 Reduced glutathione + 0.13541 GTP + 35.5403 H2O + 0.079264 L-histidine + 0.2418 L-isoleucine + 0.0030965 potassium + 0.02504 KDO(2)-lipid IV(A) with laurate + 0.37539 L-leucine + 0.28544 L-lysine + 0.1278 L-methionine + 0.0030965 magnesium + 0.0030965 Mn2+ + 0.0030965 Menaquinone 8 + 0.0030965 NAD+ + 0.0030965 NADP+ + 0.010648 phosphatidylethanolamine (dioctadecanoyl, n-C18:0) + 0.010648 Phosphatidylethanolamine (14-methyl-hexadecanoyl, anteiso-C17) + 0.010648 Phosphatidylethanolamine (15-methyl-hexadecanoyl, iso-C17) + 0.010648 Phosphatidylglycerol (dioctadecanoyl, n-C18:0) + 0.010648 Phosphatidylglycerol (14-methyl-hexadecanoyl, anteiso-C17) + 0.010648 Phosphatidylglycerol (15-methyl-hexadecanoyl, iso-C17) + 0.15452 L-phenylalanine + 0.0030965 Protoheme + 0.18435 L-proline + Protein biosynthesis + 0.0030965 Putrescine + 0.0030965 Pyridoxal 5-phosphate + 0.0030965 Ubiquinone-8 + 0.0030965 Riboflavin + RNA transcription + 0.17946 L-serine + 0.0030965 Siroheme + 0.0030965 sulfate + 0.0030965 Spermidine + 0.0030965 5,6,7,8-Tetrahydrofolate + 0.0030965 Thiamine diphosphate + 0.21107 L-threonine + 0.047202 L-tryptophan + 0.12068 L-tyrosine + 0.025011 Undecaprenyl diphosphate + 0.090832 UTP + 0.35223 L-valine + 0.0030965 Zinc → 0.025011 Peptidoglycan polymer (n-1 subunits) + 40 ADP + 0.0030965 apoprotein + Produced biomass + 0.0030965 Cobinamide + 0.0030965 5,6-Dimethylbenzimidazole + 40 H+ + 39.9969 phosphate + 0.4846 Diphosphate  (cytosol)

12. flavin reductase (NAD) (FLVRx), EC 1.5.1.36, 1.5.1.41
   H+ + NADH + Riboflavin → NAD+ + Reduced riboflavin  (cytosol)
   Genes: BE14_RS21425
   MetaNetX MNXR82867

13. frdo (FRDO), EC 1.18.1.2
   Reduced ferredoxin + NADP+ → Oxidized ferredoxin + H+ + NADPH  (cytosol)
   Genes: BE14_RS03105 or WP_001287046.1 or WP_000796310.1

14. hydrogen:ferredoxin oxidoreductase (HYD4), EC 1.12.7.2
   Reduced ferredoxin → Oxidized ferredoxin + Hydrogen  (cytosol)

15. hydrogenase (ubiquinone-8: 2 protons), periplasmatic (HYD1pp)
   Hydrogen [cytosol] + 2 H+ [cytosol] + Ubiquinone-8 [cytosol] → 2 H+ [periplasm] + Ubiquinol-8 [cytosol]

16. Hydrogenase (menaquinone8: 2 protons), periplasmatic (HYD2pp)
   Hydrogen [cytosol] + 2 H+ [cytosol] + Menaquinone 8 [cytosol] → 2 H+ [periplasm] + Menaquinol 8 [cytosol]

17. Cytochrome oxidase, proton pump (Menaquinol), periplasmatic (CYOmqpp)
   4 H+ [cytosol] + Menaquinol 8 [cytosol] + 0.5 O2 [cytosol] → H2O [cytosol] + 4 H+ [periplasm] + Menaquinone 8 [cytosol]

18. NADH dehydrogenase (menaquinone-8 & 0 protons) (NADH10), EC 1.6.5.3
   H+ + Menaquinone 8 + NADH → Menaquinol 8 + NAD+  (cytosol)
   Genes: BE14_RS18025 or WP_001301763.1
   MetaNetX MNXR83428

19. cytochrome oxidase bd (menaquinol-8: 2 protons), periplasmatic (CYTBD2pp)
   2 H+ [cytosol] + Menaquinol 8 [cytosol] + 0.5 O2 [cytosol] → H2O [cytosol] + 2 H+ [periplasm] + Menaquinone 8 [cytosol]

20. Dimethyl sulfoxide reductase (Menaquinol 8) (DMSOR1), EC 1.8.5.3
   Dimethyl sulfoxide + Menaquinol 8 → Dimethyl sulfide + H2O + Menaquinone 8  (cytosol)
   Genes: (BE14_RS19705 or BE14_RS09945) and (BE14_RS19710 or BE14_RS09940) and (BE14_RS09950 or BE14_RS19700)
   MetaNetX MNXR26703

21. Dimethyl sulfoxide reductase (Menaquinol), periplasmatic (DMSORmqpp)
   Dimethyl sulfoxide [periplasm] + Menaquinol 8 [cytosol] → Dimethyl sulfide [periplasm] + H2O [periplasm] + Menaquinone 8 [cytosol]

22. Ammonia-forming cytochrome c nitrite reductase, periplasmic (Menaquinol), periplasmatic (NO2rPmqpp)
   2 H+ [periplasm] + 3 Menaquinol 8 [cytosol] + Nitrite [periplasm] → 2 H2O [periplasm] + 3 Menaquinone 8 [cytosol] + Ammonium [periplasm]

23. Nitrate reductase (Menaquinol-8), periplasmatic (NO3R2pp)
   2 H+ [cytosol] + Menaquinol 8 [cytosol] + Nitrate [cytosol] → H2O [cytosol] + 2 H+ [periplasm] + Menaquinone 8 [cytosol] + Nitrite [cytosol]

24. Cytochrome c nitrite reductase (NTRIR5), EC 1.7.2.2
   6 Ferricytochrome c + 2 H2O + Ammonium ⇌ 6 Ferrocytochrome C + 8 H+ + Nitrite  (cytosol)
   Genes: BE14_RS02180
   MetaNetX MNXR93873

25. Respiratory nitrate reductase, periplasmic (Menaquinol), periplasmatic (NO3rPmqpp)
   Menaquinol 8 [cytosol] + Nitrate [periplasm] → H2O [periplasm] + Menaquinone 8 [cytosol] + Nitrite [periplasm]

26. Ammonia-forming cytochrome c nitrite reductase, periplasmic (Ubiquinol), periplasmatic (NO2rPuqpp)
   2 H+ [periplasm] + Nitrite [periplasm] + 3 Ubiquinol-8 [cytosol] → 2 H2O [periplasm] + Ammonium [periplasm] + 3 Ubiquinone-8 [cytosol]

27. Trimethylamine N-oxide reductase (menaquinol 8) (TMAOR1), EC 1.6.6.9
   H+ + Menaquinol 8 + Trimethylamine N-oxide → H2O + Menaquinone 8 + trimethylamine  (cytosol)
   Genes: (BE14_RS09950 or BE14_RS19700) and (BE14_RS19705 or BE14_RS09945) and (BE14_RS09940 or BE14_RS19710)
   MetaNetX MNXR26708

28. Trimethylamine N-oxide reductase menaquinol 8 (extracellular) irreversible, periplasmatic (TMAOR1epp)
   H+ [periplasm] + Menaquinol 8 [cytosol] + Trimethylamine N-oxide [periplasm] → H2O [periplasm] + Menaquinone 8 [cytosol] + trimethylamine [periplasm]

29. Trimethylamine N-oxide reductase demethylmenaquinol 8 (extracellular), periplasmatic (TMAOR2epp)
   2-Demethylmenaquinol 8 [cytosol] + H+ [periplasm] + Trimethylamine N-oxide [periplasm] ⇌ 2-Demethylmenaquinone 8 [cytosol] + H2O [periplasm] + trimethylamine [periplasm]

30. Hydrogenase (Demethylmenaquinone-8: 2 protons) (HYD3), EC 1.12.99.6
   2-Demethylmenaquinone 8 + Hydrogen → 2-Demethylmenaquinol 8  (cytosol)
   Genes: (BE14_RS07705 or BE14_RS18995 or BE14_RS18990) and (BE14_RS07720 or BE14_RS18985)
   MetaNetX MNXR69268

31. Dimethyl sulfoxide reductase (Demethylmenaquinol 8) (DMSOR2), EC 1.8.5.3
   2-Demethylmenaquinol 8 + Dimethyl sulfoxide → 2-Demethylmenaquinone 8 + Dimethyl sulfide + H2O  (cytosol)
   Genes: (BE14_RS19705 or BE14_RS09945) and (BE14_RS09940 or BE14_RS19710) and (BE14_RS19700 or BE14_RS09950)
   MetaNetX MNXR26772

32. NADH dehydrogenase (demethylmenaquinone-8 & 0 protons) (NADH9), EC 1.6.5.3
   2-Demethylmenaquinone 8 + H+ + NADH → 2-Demethylmenaquinol 8 + NAD+  (cytosol)
   Genes: WP_001301763.1 or BE14_RS18025
   MetaNetX MNXR26765

33. Dimethyl sulfoxide reductase (2-demethylmenaquinone), periplasmatic (DMSORdmqpp)
   2-Demethylmenaquinol 8 [cytosol] + Dimethyl sulfoxide [periplasm] → 2-Demethylmenaquinone 8 [cytosol] + Dimethyl sulfide [periplasm] + H2O [periplasm]

34. Trimethylamine N-oxide reductase (demethylmenaquinol 8) (TMAOR2), EC 1.6.6.9
   2-Demethylmenaquinol 8 + H+ + Trimethylamine N-oxide → 2-Demethylmenaquinone 8 + H2O + trimethylamine  (cytosol)
   Genes: (BE14_RS09950 or BE14_RS19700) and (BE14_RS09945 or BE14_RS19705) and (BE14_RS09940 or BE14_RS19710)
   MetaNetX MNXR26771

35. NADH dehydrogenase (ubiquinone-8 ) (NADH5), EC 1.6.5.3
   H+ + NADH + Ubiquinone-8 → NAD+ + Ubiquinol-8  (cytosol)
   Genes: WP_001301763.1 or BE14_RS18025
   MetaNetX MNXR83430

36. NADH dehydrogenase (ubiquinone-8 & 3.5 protons), periplasmatic (NADH6pp)
   4.5 H+ [cytosol] + NADH [cytosol] + Ubiquinone-8 [cytosol] → 3.5 H+ [periplasm] + NAD+ [cytosol] + Ubiquinol-8 [cytosol]

37. Nitrate reductase (Ubiquinol-8), periplasmatic (NO3R1pp)
   2 H+ [cytosol] + Nitrate [cytosol] + Ubiquinol-8 [cytosol] → H2O [cytosol] + 2 H+ [periplasm] + Nitrite [cytosol] + Ubiquinone-8 [cytosol]

38. Respiratory nitrate reductase, periplasmic (Ubiquinol), periplasmatic (NO3rPuqpp)
   Nitrate [periplasm] + Ubiquinol-8 [cytosol] → H2O [periplasm] + Nitrite [periplasm] + Ubiquinone-8 [cytosol]

39. sn-glycerol 3-phosphate:quinone oxidoreductase (SNG3PQOR)
   Glycerol 3-phosphate + Chinone ⇌ Dihydroxyacetone phosphate + Hydroquinone  (cytosol)
   Genes: WP_000448121.1

Genes: BE14_RS19705, BE14_RS09945, BE14_RS19710, BE14_RS09940, BE14_RS09950, BE14_RS19700, WP_000055981.1, BE14_RS19515, BE14_RS20140, BE14_RS21425, BE14_RS03105, WP_001287046.1, WP_000796310.1, BE14_RS07705, BE14_RS18995, BE14_RS18990, BE14_RS07720, BE14_RS18985, BE14_RS18025, WP_001301763.1, BE14_RS02180, WP_000448121.1